O-glycan degradation in an organism or community that the file does not name
Subsystem of rBioNetDB (TheMEMOLab/SalmonMicrobialGenomeAtlas_SMGA), a genome-scale metabolic model of an organism or community that the file does not name. It holds 20 reactions.
The model file names no subsystems; reactions are grouped by the subsystem or pathway that their identifiers have in BiGG, VMH, KEGG or MetaCyc, so a group may be only a fragment of its pathway.

1. FCNHL
   Fcnt => H2O + 2Dh3DoFcnt  (cytosol)

2. GALASE_OGLYCAN1e
   H2O + F1alpha => D-Galactose + Core6 g  (extracellular space)

3. GLCNACASE_OGLYCAN1e
   H2O + Core6 g => N-Acetyl-D-glucosamine + Tn antigen g  (extracellular space)

4. GALNACASE_OGLYCAN1e
   H2O + Tn antigen g => N-Acetyl-D-galactosamine + Ser FSLASH Thr g  (extracellular space)

5. GALASE_OGLYCAN3e
   H2O + Core8 g => D-Galactose + Tn antigen g  (extracellular space)

6. GALNACASE_OGLYCAN2e
   H2O + Core5 g => N-Acetyl-D-galactosamine + Tn antigen g  (extracellular space)

7. GALNACASE_OGLYCAN3e
   H2O + Core7 g => N-Acetyl-D-galactosamine + Tn antigen g  (extracellular space)

8. GD1BS
   CMP-N-acetylneuraminate + Ganglioside GM1 (homo sapiens) <=> H+ + CMP C9H12N3O8P + GD1b (homo sapiens)  (cytosol)

9. GD2S
   M00064 + CMP-N-acetylneuraminate <=> H+ + CMP C9H12N3O8P + GD2 (homo sapiens)  (cytosol)

10. GQ1S
   CMP-N-acetylneuraminate + GT1a (homo sapiens) <=> H+ + CMP C9H12N3O8P + gq1  (cytosol)

11. GT1BS
   CMP-N-acetylneuraminate + GD1a (homo sapiens) <=> H+ + CMP C9H12N3O8P + GT1b (homo sapiens)  (cytosol)

12. GLCNACASE_OGLYCAN2e
   H2O + GlcNAc-alpha-1,4-Core 2 => N-Acetyl-D-glucosamine + Core2 g  (extracellular space)

13. GLCNACASE_OGLYCAN3e
   H2O + Core2 g => N-Acetyl-D-glucosamine + T antigen (core 1)  (extracellular space)

14. GALASE_OGLYCAN2e
   H2O + T antigen (core 1) => D-Galactose + Tn antigen g  (extracellular space)

15. GLCNACASE_OGLYCAN4e
   H2O + GlcNAc-alpha-1,4-Core 1 => N-Acetyl-D-glucosamine + T antigen (core 1)  (extracellular space)

16. GLCNACASE_OGLYCAN5e
   H2O + Core4 g => N-Acetyl-D-glucosamine + Core3 g  (extracellular space)

17. GLCNACASE_OGLYCAN6e
   H2O + Core3 g => N-Acetyl-D-glucosamine + Tn antigen g  (extracellular space)

18. SIAASE_OGLYCAN1e
   H2O + STn antigen g => N-Acetylneuraminate + Tn antigen g  (extracellular space)

19. SIAASE_OGLYCAN2e
   H2O + DsT antigen g => N-Acetylneuraminate + ST antigen g  (extracellular space)

20. SIAASE_OGLYCAN3e
   H2O + ST antigen g => N-Acetylneuraminate + T antigen (core 1)  (extracellular space)